Glycerophospholipid metabolism in Fructilactobacillus florum DSM 22689 = JCM 16035
Subsystem of Lactobacillus florum DSM 22689 = JCM 16035 (Tjmoutinho/Lactobacillus), a genome-scale metabolic model of Fructilactobacillus florum DSM 22689 = JCM 16035. It holds 6 reactions and 5 genes.
The model file names no subsystems; reactions are grouped by the subsystem or pathway that their identifiers have in BiGG, VMH, KEGG or MetaCyc, so a group may be only a fragment of its pathway.

reaction | equation | compartment | EC | gene rule | PMID
ethanolamine ammonia-lyase (acetaldehyde-forming) | Aminoethanol => NH3 + Acetaldehyde | cytosol | 4.3.1.7 | 1423745_._3_._peg_._991 | -
sn-Glycerol-3-phosphate:NADP+ 2-oxidoreductase | NADP + Glycerol-3-phosphate <=> NADPH + H+ + Glycerone-phosphate | cytosol | 1.1.1.94 | (1423745_._3_._peg_._472 or 1423745_._3_._peg_._473) or (1423745_._3_._peg_._472 or 1423745_._3_._peg_._473) | -
sn-Glycerol-3-phosphate:NAD+ 2-oxidoreductase | NAD + Glycerol-3-phosphate <=> NADH + H+ + Glycerone-phosphate | cytosol | 1.1.1.8, 1.1.1.94 | (1423745_._3_._peg_._472 or 1423745_._3_._peg_._473) or (1423745_._3_._peg_._472 or 1423745_._3_._peg_._473) | -
CTP:ethanolamine-phosphate cytidylyltransferase | CTP + Phosphoethanolamine <=> PPi + CDPethanolamine | cytosol | 2.7.7.14 | 1423745_._3_._peg_._51 | -
ATP:choline phosphotransferase | ATP + Choline <=> ADP + H+ + Phosphocholine | cytosol | 2.7.1.32 | 1423745_._3_._peg_._174 | -
CDPglycerol phosphoglycerohydrolase | CMP + 2 H+ + Glycerol-3-phosphate => H2O + CDPglycerol | cytosol | 3.6.1.16 | - | -

Genes: 1423745_._3_._peg_._991, 1423745_._3_._peg_._472, 1423745_._3_._peg_._473, 1423745_._3_._peg_._51, 1423745_._3_._peg_._174